A KEGG organism pathway
Organism: Yersinia pestis Pestoides F (biovar Antiqua) (Prokaryotes > Bacteria > Enterobacteria > Yersinia)
Genes are placed on KEGG's reference pathway by orthology. The organism may not use every step.

[Reaction sequence 1]
(1) L-Arginine => N2-Succinyl-L-arginine. Succinyl-CoA + L-Arginine <=> CoA + N2-Succinyl-L-arginine (R00832, EC 2.3.1.109). Catalysed by arginine N-succinyltransferase: YPDSF_1160.
(2) N2-Succinyl-L-arginine => N2-Succinyl-L-ornithine. N2-Succinyl-L-arginine + 2 H2O <=> N2-Succinyl-L-ornithine + CO2 + 2 Ammonia (R04189, EC 3.5.3.23). Catalysed by succinylarginine dihydrolase: YPDSF_1158.
(3) N2-Succinyl-L-ornithine => N-Succinyl-L-glutamate 5-semialdehyde. N2-Succinyl-L-ornithine + 2-Oxoglutarate <=> N-Succinyl-L-glutamate 5-semialdehyde + L-Glutamate (R04217, EC 2.6.1.81). Catalysed by succinylornithine aminotransferase: YPDSF_1161.
(4) N-Succinyl-L-glutamate 5-semialdehyde => N-Succinyl-L-glutamate. N-Succinyl-L-glutamate 5-semialdehyde + NAD+ + H2O <=> N-Succinyl-L-glutamate + NADH + H+ (R05049, EC 1.2.1.71). Catalysed by succinylglutamic semialdehyde dehydrogenase: YPDSF_1159.
(5) N-Succinyl-L-glutamate => L-Glutamate. N-Succinyl-L-glutamate + H2O <=> L-Glutamate + Succinate (R00411, EC 3.5.1.96). Catalysed by succinylglutamate desuccinylase: YPDSF_1157.

[Reaction sequence 2]
(1) L-Glutamate => L-Glutamyl 5-phosphate. ATP + L-Glutamate <=> ADP + L-Glutamyl 5-phosphate (R00239, EC 2.7.2.11). Catalysed by glutamate 5-kinase: YPDSF_2851.
(2) L-Glutamyl 5-phosphate => L-Glutamate 5-semialdehyde. L-Glutamate 5-semialdehyde + Orthophosphate + NADP+ <=> L-Glutamyl 5-phosphate + NADPH + H+ (R03313, EC 1.2.1.41). Catalysed by glutamate-5-semialdehyde dehydrogenase: YPDSF_2850.
(3) L-Glutamate 5-semialdehyde <=> (S)-1-Pyrroline-5-carboxylate. L-Glutamate 5-semialdehyde <=> (S)-1-Pyrroline-5-carboxylate + H2O (R03314). Non-enzymatic.
(4) (S)-1-Pyrroline-5-carboxylate <=> L-Proline. L-Proline + NADP+ <=> (S)-1-Pyrroline-5-carboxylate + NADPH + H+ (R01251, EC 1.5.1.2). Catalysed by pyrroline-5-carboxylate reductase: YPDSF_0573.

[Reaction sequence 3]
(1) L-Proline => (S)-1-Pyrroline-5-carboxylate. L-Proline + Quinone <=> (S)-1-Pyrroline-5-carboxylate + Hydroquinone (R01253, EC 1.5.5.2). Catalysed by RHH-type transcriptional regulator, proline utilization regulon repressor / proline dehydrogenase / delta 1-pyrroline-5-carboxylate dehydrogenase: YPDSF_1274.
(2) (S)-1-Pyrroline-5-carboxylate <=> L-Glutamate 5-semialdehyde. L-Glutamate 5-semialdehyde <=> (S)-1-Pyrroline-5-carboxylate + H2O (R03314). Non-enzymatic.
(3) L-Glutamate 5-semialdehyde => L-Glutamate. L-Glutamate 5-semialdehyde + NADP+ + H2O <=> L-Glutamate + NADPH + H+ (R13148, EC 1.2.1.88). Catalysed by RHH-type transcriptional regulator, proline utilization regulon repressor / proline dehydrogenase / delta 1-pyrroline-5-carboxylate dehydrogenase: YPDSF_1274.

[Reaction sequence 4 (genes listed for only part of it)]
(1) L-Arginine => Agmatine. L-Arginine <=> Agmatine + CO2 (R00566, EC 4.1.1.19). Catalysed by arginine decarboxylase: YPDSF_2494; arginine decarboxylase: YPDSF_0586.
(2) Agmatine => Putrescine. Reaction R01157. No gene is listed for this step.
(3) New starting compound: S-Adenosyl-L-methionine => S-Adenosylmethioninamine. S-Adenosyl-L-methionine + H+ <=> S-Adenosylmethioninamine + CO2 (R00178, EC 4.1.1.50). Catalysed by S-adenosylmethionine decarboxylase: YPDSF_2943.
(4) S-Adenosylmethioninamine + Putrescine => Spermidine. S-Adenosylmethioninamine + Putrescine <=> 5'-Methylthioadenosine + Spermidine (R01920, EC 2.5.1.16). Catalysed by spermidine synthase: YPDSF_2944.

[Further reactions]
* (S)-1-Pyrroline-5-carboxylate <=> L-Proline. L-Proline + NAD+ <=> (S)-1-Pyrroline-5-carboxylate + NADH + H+ (R01248, EC 1.5.1.2). Catalysed by pyrroline-5-carboxylate reductase: YPDSF_0573.
* L-Ornithine => Putrescine. L-Ornithine <=> Putrescine + CO2 (R00670, EC 4.1.1.17). Catalysed by ornithine decarboxylase: YPDSF_0554.
* Agmatine => N-Carbamoylputrescine. Agmatine + H2O <=> N-Carbamoylputrescine + Ammonia (R01416, EC 3.5.3.12). Catalysed by agmatine deiminase: YPDSF_0576.
* N-Carbamoylputrescine => Putrescine. N-Carbamoylputrescine + H2O <=> Putrescine + CO2 + Ammonia (R01152, EC 3.5.1.53). Catalysed by N-carbamoylputrescine amidase: YPDSF_0577.
* Putrescine => N-Acetylputrescine. Acetyl-CoA + Putrescine <=> CoA + N-Acetylputrescine (R01154, EC 2.3.1.57). Catalysed by diamine N-acetyltransferase: YPDSF_2180.
* Creatinine => N-Methylhydantoin. Creatinine + H2O <=> N-Methylhydantoin + Ammonia (R02922, EC 3.5.4.21). Catalysed by cytosine/creatinine deaminase: YPDSF_0089.
* L-Glutamate 5-semialdehyde => L-Glutamate. L-Glutamate 5-semialdehyde + NAD+ + H2O <=> L-Glutamate + NADH + H+ (R00245, EC 1.2.1.88). Catalysed by RHH-type transcriptional regulator, proline utilization regulon repressor / proline dehydrogenase / delta 1-pyrroline-5-carboxylate dehydrogenase: YPDSF_1274.
* (S)-1-Pyrroline-5-carboxylate => L-Glutamate. (S)-1-Pyrroline-5-carboxylate + NAD+ + 2 H2O <=> L-Glutamate + NADH + H+ (R00707, EC 1.2.1.88). Catalysed by RHH-type transcriptional regulator, proline utilization regulon repressor / proline dehydrogenase / delta 1-pyrroline-5-carboxylate dehydrogenase: YPDSF_1274.
* L-1-Pyrroline-3-hydroxy-5-carboxylate => Hydroxyproline. Hydroxyproline + NAD+ <=> L-1-Pyrroline-3-hydroxy-5-carboxylate + NADH + H+ (R03291, EC 1.5.1.2). Catalysed by pyrroline-5-carboxylate reductase: YPDSF_0573.
* L-1-Pyrroline-3-hydroxy-5-carboxylate => Hydroxyproline. Hydroxyproline + NADP+ <=> L-1-Pyrroline-3-hydroxy-5-carboxylate + NADPH + H+ (R03293, EC 1.5.1.2). Catalysed by pyrroline-5-carboxylate reductase: YPDSF_0573.
* L-4-Hydroxyglutamate semialdehyde => L-erythro-4-Hydroxyglutamate. L-erythro-4-Hydroxyglutamate + NADH + H+ <=> L-4-Hydroxyglutamate semialdehyde + NAD+ + H2O (R05051, EC 1.2.1.88). Catalysed by RHH-type transcriptional regulator, proline utilization regulon repressor / proline dehydrogenase / delta 1-pyrroline-5-carboxylate dehydrogenase: YPDSF_1274.
* L-erythro-4-Hydroxyglutamate => (4R)-4-Hydroxy-2-oxoglutarate. L-erythro-4-Hydroxyglutamate + 2-Oxoglutarate <=> (4R)-4-Hydroxy-2-oxoglutarate + L-Glutamate (R05052, EC 2.6.1.1). Catalysed by aspartate aminotransferase: YPDSF_2285.
* L-1-Pyrroline-3-hydroxy-5-carboxylate => L-erythro-4-Hydroxyglutamate. L-1-Pyrroline-3-hydroxy-5-carboxylate + NAD+ + 2 H2O <=> L-erythro-4-Hydroxyglutamate + NADH + H+ (R04444, EC 1.2.1.88). Catalysed by RHH-type transcriptional regulator, proline utilization regulon repressor / proline dehydrogenase / delta 1-pyrroline-5-carboxylate dehydrogenase: YPDSF_1274.
* L-1-Pyrroline-3-hydroxy-5-carboxylate => L-erythro-4-Hydroxyglutamate. L-1-Pyrroline-3-hydroxy-5-carboxylate + NADP+ + 2 H2O <=> L-erythro-4-Hydroxyglutamate + NADPH + H+ (R04445, EC 1.2.1.88). Catalysed by RHH-type transcriptional regulator, proline utilization regulon repressor / proline dehydrogenase / delta 1-pyrroline-5-carboxylate dehydrogenase: YPDSF_1274.
* Peptide => L-Proline. Peptide + H2O <=> L-Proline + Peptide (R00135, EC 3.4.11.5). Catalysed by proline iminopeptidase: YPDSF_1342.

Name of this pathway: Arginine and proline metabolism - Yersinia pestis Pestoides F (biovar Antiqua)
KEGG pathway ypp00330
Class: Metabolism > Amino acid metabolism

[Modules complete in this genome]
* Proline biosynthesis, glutamate => proline (M00015)
* Arginine succinyltransferase pathway, arginine => glutamate (M00879)
* Proline degradation, proline => glutamate (M00970)
